One subsystem of AGORA2 Escherichia coli DEC5A, a genome-scale metabolic model of Escherichia coli DEC5A, version 2.01: 7 reactions and 7 genes.

1. carbamate hydro-lyase, EC 4.2.1.104
   Cyanate + H2O => Carbamate  (cytosol)
   Genes: ECDEC5A_RS22240 or WP_000616247.1

2. carbamate hydro-lyase, EC 4.2.1.104
   Carbamate + 2 H+ <=> CO2 + Ammonium  (cytosol)
   Genes: ECDEC5A_RS22240 or WP_000616247.1

3. Cyanate C-N-lyase
   Cyanate + H+ + Bicarbonate <=> Carbamate + CO2  (cytosol)
   Genes: ECDEC5A_RS22240 or WP_000616247.1

4. NADH:hydroxylamine oxidoreductase
   H2O + NAD+ + Ammonium <=> 2 H+ + Hydroxylamine + NADH  (cytosol)
   Genes: ECDEC5A_RS19485 or WP_000458815.1

5. nitric oxide dioxygenase, EC 1.14.12.17
   NADH + 2 Nitric oxide + 2 O2 => H+ + NAD+ + 2 Nitrate  (cytosol)
   Genes: 868155.3.3073_88.peg

6. nitric oxide dioxygenase, EC 1.14.12.17
   NADPH + 2 Nitric oxide + 2 O2 => H+ + NADP+ + 2 Nitrate  (cytosol)
   Genes: 868155.3.3073_88.peg

7. Ureidoglycolate hydrolase, EC 3.5.3.19
   H2O + 2 H+ + (-)-Ureidoglycolate => CO2 + glyoxylate + 2 Ammonium  (cytosol)
   Genes: ECDEC5A_RS21435 or WP_000776384.1

Subsystem: Nitrogen metabolism